GDP-mannose biosynthesis in an organism or community that the file does not name
Subsystem of filtered-Reactions.tbl (DriesClose/Validation-PaRMMoSaHN), a genome-scale metabolic model of an organism or community that the file does not name. It holds 5 reactions and 2 genes.

1. D-glucose-6-phosphate aldose-ketose-isomerase, EC 5.3.1.9
   D-glucose-6-phosphate <=> D-fructose-6-phosphate  (cytosol)
   Genes: KMAKEL_10555

2. beta-D-Glucose 6-phosphate ketol-isomerase, EC 5.3.1.9
   beta-D-Glucose 6-phosphate <=> D-fructose-6-phosphate  (cytosol)
   Genes: KMAKEL_10555

3. D-Mannose 6-phosphate 1,6-phosphomutase, EC 5.4.2.8, 2.7.5.7
   D-mannose-6-phosphate <=> D-Mannose1-phosphate  (cytosol)
   Genes: KMAKEL_07510

4. alpha-D-Glucose 6-phosphate ketol-isomerase, EC 5.3.1.9
   D-glucose-6-phosphate <=> beta-D-Glucose 6-phosphate  (cytosol)
   Genes: KMAKEL_10555

5. alpha-D-Glucose 6-phosphate ketol-isomerase, EC 5.3.1.9
   6-O-phosphonato-alpha-D-glucopyranose <=> 6-O-phosphonato-beta-D-fructofuranose  (cytosol)
   Genes: KMAKEL_10555